One subsystem of AGORA2 Lachnoclostridium nov ERR2230151, a genome-scale metabolic model of Lachnoclostridium nov ERR2230151, version 2.01: 19 reactions and 21 genes.
Reactions are grouped by the subsystem they have in other AGORA2 strains.

reaction | equation | compartment | EC | gene rule | PMID
Adenosylhomocysteinase | S-Adenosyl-L-homocysteine + H2O ⇌ Adenosine + L-homocysteine | cytoplasm | 3.3.1.1 | ERR2230151.contigs.RAST.CDS.3366 | -
O-Acetyl-L-homoserine acetate-lyase | O-Acetyl-L-homoserine + Reduced thioredoxin + thiosulfate(2-) ⇌ Acetate + H+ + L-homocysteine + Sulfite + Oxidized thioredoxin | cytoplasm | 2.5.1.49 | ERR2230151.contigs.RAST.CDS.3755 or ERR2230151.contigs.RAST.CDS.2355 | -
cysteine synthase (Thiosulfate) | O-Acetyl-L-serine + Reduced thioredoxin + thiosulfate(2-) ⇌ Acetate + L-cysteine + H+ + Sulfite + Oxidized thioredoxin | cytoplasm | 2.5.1.47 | ERR2230151.contigs.RAST.CDS.134 or ERR2230151.contigs.RAST.CDS.3761 | -
Cysteine Desulfhydrase | L-cysteine + H2O → Hydrogen sulfide + Ammonium + Pyruvate | cytoplasm | 4.4.1.1 | ERR2230151.contigs.RAST.CDS.3759 or ERR2230151.contigs.RAST.CDS.3540 | -
O-acetylhomoserine (thiol)-lyase | O-Acetyl-L-homoserine + Hydrogen sulfide → Acetate + H+ + L-homocysteine | cytoplasm | 2.5.1.49 | ERR2230151.contigs.RAST.CDS.3755 or ERR2230151.contigs.RAST.CDS.2355 | -
5-MethyltetrahydrofolateL-homocysteine S-methyltransferase | 5-Methyltetrahydrofolate + L-homocysteine ⇌ H+ + L-methionine + 5,6,7,8-Tetrahydrofolate | cytoplasm | 2.1.1.13 | ERR2230151.contigs.RAST.CDS.2880 or ERR2230151.contigs.RAST.CDS.2879 | -
Methionine Adenosyltransferase | ATP + H2O + L-methionine → S-Adenosyl-L-methionine + phosphate + Diphosphate | cytoplasm | 2.5.1.6 | ERR2230151.contigs.RAST.CDS.4311 or ERR2230151.contigs.RAST.CDS.1474 or ERR2230151.contigs.RAST.CDS.886 or ERR2230151.contigs.RAST.CDS.2425 | -
L-methionine-S-oxide reductase, reversible | L-Methionine Sulfoxide + Reduced thioredoxin ⇌ H2O + L-methionine + Oxidized thioredoxin | cytoplasm | 1.8.4.13, 1.8.4.14 | ERR2230151.contigs.RAST.CDS.3361 | -
cysteine synthase | O-Acetyl-L-serine + Hydrogen sulfide → Acetate + L-cysteine + H+ | cytoplasm | 2.5.1.47 | ERR2230151.contigs.RAST.CDS.3761 or ERR2230151.contigs.RAST.CDS.134 | -
O-Acetyl-L-homoserine succinate-lyase (adding cysteine) | O-Acetyl-L-homoserine + L-cysteine → Acetate + L-cystathionine + H+ | cytoplasm | 2.5.1.48 | ERR2230151.contigs.RAST.CDS.3758 | -
cystathionine b-lyase | L-cystathionine + H2O → L-homocysteine + Ammonium + Pyruvate | cytoplasm | 4.4.1.8 | ERR2230151.contigs.RAST.CDS.3759 or ERR2230151.contigs.RAST.CDS.3540 | -
O-succinylhomoserine lyase reversible | L-cysteine + O-Succinyl-L-homoserine ⇌ L-cystathionine + H+ + Succinate | cytoplasm | 4.2.99.9 | ERR2230151.contigs.RAST.CDS.3758 | -
O-succinylhomoserine lyase (H2S), irreversible | Hydrogen sulfide + O-Succinyl-L-homoserine → H+ + L-homocysteine + Succinate | cytoplasm | 4.2.99.9 | ERR2230151.contigs.RAST.CDS.3755 or ERR2230151.contigs.RAST.CDS.2355 | -
S-adenosylhomocysteine nucleosidase reversible | S-Adenosyl-L-homocysteine + H2O ⇌ Adenine + S-Ribosyl-L-homocysteine | cytoplasm | 3.2.2.9 | ERR2230151.contigs.RAST.CDS.670 and ERR2230151.contigs.RAST.CDS.670 | -
S-ribosylhomocysteine cleavage enzyme | S-Ribosyl-L-homocysteine → 4,5-dihydroxy-2,3-pentanedione + L-homocysteine | cytoplasm | 4.4.1.21 | ERR2230151.contigs.RAST.CDS.199 | -
homoserine O-succinyltransferase | L-homoserine + Succinyl-CoA → CoA + O-Succinyl-L-homoserine | cytoplasm | 2.3.1.46 | ERR2230151.contigs.RAST.CDS.1179 | -
O-succinylhomoserine lyase (elimination) | H2O + O-Succinyl-L-homoserine → 2-Oxobutanoate + H+ + Ammonium + Succinate | cytoplasm | - | ERR2230151.contigs.RAST.CDS.3758 | -
Serine acetyltransferase (EC 2.3.1.30) | Acetyl-CoA + L-serine → O-Acetyl-L-serine + CoA | cytoplasm | 2.3.1.30 | ERR2230151.contigs.RAST.CDS.2201 | -
L-Serine Ammonia-Lyase Ec:4.3.1.17 | L-serine → Ammonium + Pyruvate | cytoplasm | 4.3.1.17 | ERR2230151.contigs.RAST.CDS.1363 and ERR2230151.contigs.RAST.CDS.1362 | -

Genes: ERR2230151.contigs.RAST.CDS.3366, ERR2230151.contigs.RAST.CDS.670, ERR2230151.contigs.RAST.CDS.3755, ERR2230151.contigs.RAST.CDS.2355, ERR2230151.contigs.RAST.CDS.3759, ERR2230151.contigs.RAST.CDS.3540, ERR2230151.contigs.RAST.CDS.3761, ERR2230151.contigs.RAST.CDS.134, ERR2230151.contigs.RAST.CDS.1179, ERR2230151.contigs.RAST.CDS.4311, ERR2230151.contigs.RAST.CDS.1474, ERR2230151.contigs.RAST.CDS.886, ERR2230151.contigs.RAST.CDS.2425, ERR2230151.contigs.RAST.CDS.3758, ERR2230151.contigs.RAST.CDS.3361, ERR2230151.contigs.RAST.CDS.2880, ERR2230151.contigs.RAST.CDS.2879, ERR2230151.contigs.RAST.CDS.199, ERR2230151.contigs.RAST.CDS.2201, ERR2230151.contigs.RAST.CDS.1363, ERR2230151.contigs.RAST.CDS.1362

Subsystem: Methionine and cysteine metabolism